762967.3 (emmamglass/ProbioticsAndWomensHealth): Nicotinate and nicotinamide metabolism
Organism: Sutterella parvirubra YIT 11816
11 reactions and 13 genes.
The model file names no subsystems; reactions are grouped by the subsystem or pathway that their identifiers have in BiGG, VMH, KEGG or MetaCyc, so a group may be only a fragment of its pathway.
The model names genes by KEGG entries, such as piv:NCTC13079_01117. These are probably homologs, not this organism's own genes.

- L-Aspartate + NADP <-> Iminoaspartate + NADPH + H+ in the cytosol. L-aspartate:NADP+ oxidoreductase (deaminating) (EC 1.4.1.21), encoded by piv:NCTC13079_01117.
- NAD + L-Aspartate <-> NADH + H+ + Iminoaspartate in the cytosol. L-aspartate:NAD+ oxidoreductase (deaminating) (EC 1.4.1.21), encoded by piv:NCTC13079_01117.
- Nicotinamide ribonucleotide + ATP <-> NAD + PPi in the cytosol. Atp:Nicotinamide-Nucleotide Adenylyltransferase, Nucleus (EC 2.7.7.1, 2.7.7.18), encoded by gdj:Gdia_1083 or sutk:FG381_06685.
- ATP + NAD <-> NADP + ADP + H+ in the cytosol. Rxnbwi-19.X (EC 2.7.1.23), encoded by sutk:FG381_09580.
- H2O + Nicotinamide ribonucleotide <-> N-Ribosylnicotinamide + Phosphate in the cytosol. Nicotinamide ribonucleotide phosphohydrolase (EC 3.1.3.5), encoded by sutt:SUTMEG_19630 or sutt:SUTMEG_18400 or sutt:SUTMEG_01990.
- H2O + N-Ribosylnicotinamide -> Nicotinamide + beta-D-Ribofuranose + H+ in the cytosol. N-ribosylnicotinamide ribohydrolase (EC 3.2.2.-, 3.2.2.1), encoded by sutt:SUTMEG_09430.
- H2O + Nicotinamide ribonucleotide <-> NH3 + Nicotinate ribonucleotide in the cytosol. Nicotinamide-D-ribonucleotide amidohydrolase (EC 3.5.1.42), encoded by sutt:SUTMEG_03760.
- Nicotinate ribonucleotide + ATP -> Deamido-NAD + PPi in the cytosol. Atp:Nicotinamide-Nucleotide Adenylyltransferase, Nucleus (EC 2.7.7.1, 2.7.7.18), encoded by gdj:Gdia_1083 or sutk:FG381_06685.
- H2O + ATP + L-Glutamine + Deamido-NAD -> NAD + PPi + AMP + L-Glutamate + 2 H+ in the cytosol. Nad(+) Synthase (Glutamine-Hydrolysing) (EC 6.3.5.1), encoded by lhk:LHK_01269 or sutt:SUTMEG_20270.
- H2O + Nicotinate ribonucleotide -> Nicotinate D-ribonucleoside + Phosphate in the cytosol. Nicotinate D-ribonucleotide phosphohydrolase (EC 3.1.3.5), encoded by sutt:SUTMEG_19630 or sutt:SUTMEG_18400 or sutt:SUTMEG_01990.
- PPi + Nicotinate ribonucleotide <-> PRPP + Niacin in the cytosol. Nicotinate Phosphoribosyltransferase (EC 2.4.2.11), encoded by aaxa:NCTC10138_01451 or sutt:SUTMEG_18820.